Respiration in Lactobacillus reuteri F275 JCM 1112
Subsystem of AGORA2 Lactobacillus reuteri F275 JCM 1112, a genome-scale metabolic model of Lactobacillus reuteri F275 JCM 1112, version 2.01. It holds 9 reactions and 17 genes.
Reactions are grouped by the subsystem they have in other AGORA2 strains.

- ADP [cytoplasm] + 4 H+ [extracellular] + phosphate [cytoplasm] → ATP [cytoplasm] + H2O [cytoplasm] + 3 H+ [cytoplasm]. ATP synthase (four protons for one ATP) (EC 3.6.3.14), encoded by 557433.3.peg.481 and 557433.3.peg.482 and 557433.3.peg.483 and 557433.3.peg.484 and 557433.3.peg.485 and 557433.3.peg.486 and 557433.3.peg.487 and 557433.3.peg.488.
- 2 H+ [cytoplasm] + 0.5 O2 [cytoplasm] + Ubiquinol-8 [cytoplasm] → H2O [cytoplasm] + 2 H+ [extracellular] + Ubiquinone-8 [cytoplasm]. cytochrome oxidase bd (ubiquinol-8: 2 protons) (EC 1.10.3.14), encoded by 557433.3.peg.524 and 557433.3.peg.525 and 557433.3.peg.526 and 557433.3.peg.527.
- Hydrogen [cytoplasm] + 2 H+ [cytoplasm] + Ubiquinone-8 [cytoplasm] → 2 H+ [extracellular] + Ubiquinol-8 [cytoplasm]. hydrogenase (ubiquinone-8: 2 protons) (EC 1.12.99.6), encoded by 557433.3.peg.524.
- H+ + NADH + Ubiquinone-8 → NAD+ + Ubiquinol-8 in the cytoplasm. NADH dehydrogenase (ubiquinone-8 ) (EC 1.6.5.3), encoded by 557433.3.peg.528.
- 2-Demethylmenaquinone 8 + H+ + NADH → 2-Demethylmenaquinol 8 + NAD+ in the cytoplasm. NADH dehydrogenase (demethylmenaquinone-8 & 0 protons) (EC 1.6.5.3), encoded by 557433.3.peg.528.
- 2 H+ [cytoplasm] + Nitrate [cytoplasm] + Ubiquinol-8 [cytoplasm] → H2O [cytoplasm] + 2 H+ [extracellular] + Nitrite [cytoplasm] + Ubiquinone-8 [cytoplasm]. Nitrate reductase (Ubiquinol-8) (EC 1.7.99.4), encoded by 557433.3.peg.1017 and 557433.3.peg.1018 and 557433.3.peg.1019 and 557433.3.peg.1020.
- 2 H+ [cytoplasm] + Menaquinol 8 [cytoplasm] + 0.5 O2 [cytoplasm] → H2O [cytoplasm] + 2 H+ [extracellular] + Menaquinone 8 [cytoplasm]. cytochrome oxidase bd (menaquinol-8: 2 protons) (EC 1.10.3.12), encoded by 557433.3.peg.524 and 557433.3.peg.525.
- H+ + Menaquinone 8 + NADH → Menaquinol 8 + NAD+ in the cytoplasm. NADH dehydrogenase (menaquinone-8 & 0 protons) (EC 1.6.5.3), encoded by 557433.3.peg.528.
- 2 H+ [cytoplasm] + Menaquinol 8 [cytoplasm] + Nitrate [cytoplasm] → H2O [cytoplasm] + 2 H+ [extracellular] + Menaquinone 8 [cytoplasm] + Nitrite [cytoplasm]. Nitrate reductase (Menaquinol-8) (EC 1.7.99.4), encoded by 557433.3.peg.1017 and 557433.3.peg.1018 and 557433.3.peg.1019 and 557433.3.peg.1020.

Genes: 557433.3.peg.481, 557433.3.peg.482, 557433.3.peg.483, 557433.3.peg.484, 557433.3.peg.485, 557433.3.peg.486, 557433.3.peg.487, 557433.3.peg.488, 557433.3.peg.524, 557433.3.peg.525, 557433.3.peg.526, 557433.3.peg.527, 557433.3.peg.528, 557433.3.peg.1017, 557433.3.peg.1018, 557433.3.peg.1019, 557433.3.peg.1020